Gut microbiome atlas model msp_0574c: Cysteine and methionine metabolism
Organism: Fusobacterium necrophorum (metagenomic species pangenome msp_0574c)
29 reactions.
The model file names no subsystems; reactions are grouped by the subsystem or pathway that their identifiers have in BiGG, VMH, KEGG or MetaCyc, so a group may be only a fragment of its pathway.

1. L-Serine hydro-lyase (deaminating), EC 4.3.1.17
   L-Serine ⇌ H2O + Dehydroalanine  (cytosol)

2. Acetyl-CoA:L-homoserine O-acetyltransferase, EC 2.3.1.31
   Acetyl-CoA + L-Homoserine → CoA + O-Acetyl-L-homoserine  (cytosol)

3. O-Acetyl-L-homoserine acetate-lyase (adding methanethiol), EC 2.5.1.49, 4.2.99.8, 4.2.99.10
   H2S + O-Acetyl-L-homoserine → Acetate + H+ + Homocysteine  (cytosol)

4. O-Acetyl-L-homoserine succinate-lyase (adding cysteine), EC 2.5.1.49, 4.2.99.9
   L-Cysteine + O-Acetyl-L-homoserine ⇌ Acetate + Cystathionine  (cytosol)

5. S-Adenosyl-L-homocysteine hydrolase, EC 3.3.1.1
   Adenosine + Homocysteine → H2O + S-Adenosyl-homocysteine  (cytosol)

6. S-Adenosyl-L-homocysteine homocysteinylribohydrolase, EC 3.2.2.9
   H2O + S-Adenosyl-homocysteine ⇌ Adenine + S-Ribosylhomocysteine  (cytosol)

7. Methylthioadenosine methylthioribohydrolase, EC 3.2.2.16, 3.2.2.9
   H2O + 5-Methylthioadenosine ⇌ Adenine + 5-Methylthio-D-ribose  (cytosol)

8. ATP:S5-methyl-5-thio-D-ribose 1-phosphotransferase, EC 2.7.1.100
   ATP + 5-Methylthio-D-ribose → ADP + methylthioribose-1-phosphate  (cytosol)

9. 5-Methylthio-5-deoxy-D-ribose-1-phosphate ketol-isomerase, EC 5.3.1.23
   methylthioribose-1-phosphate ⇌ methylthioribulose-1-phosphate  (cytosol)

10. S-Methyl-5-thio-D-ribulose-1-phosphate hydro-lyase, EC 4.2.1.109
   methylthioribulose-1-phosphate → H2O + 2,3-diketo5-methylthio-1-phosphopentane  (cytosol)

11. 5-Methyltetrahydrofolate:L-homocysteine S-methyltransferase, EC 2.1.1.13, 2.1.1.14
   5-Methyltetrahydrofolate + Homocysteine → L-Methionine + Tetrahydrofolate  (cytosol)

12. ATP:L-methione S-adenosyltransferase, EC 2.5.1.6
   H2O + ATP + L-Methionine ⇌ Phosphate + PPi + S-Adenosyl-L-methionine  (cytosol)

13. S-Adenosyl-L-methionine carboxy-lyase, EC 4.1.1.50
   S-Adenosyl-L-methionine + H+ → CO2 + S-Adenosylmethioninamine  (cytosol)

14. S-Adenosylmethioninamine:putrescine 3-aminopropyltransferase, EC 2.5.1.16
   Putrescine + S-Adenosylmethioninamine → H+ + 5-Methylthioadenosine + Spermidine  (cytosol)

15. S-Adenosyl-L-methionine:DNA (cytosine-5-)-methyltransferase, EC 2.1.1.37
   S-Adenosyl-L-methionine + DNA cytosine → S-Adenosyl-homocysteine + H+ + DNA 5-methylcytosine  (cytosol)

16. L-Methionine methanethiol-lyase (deaminating), EC 4.4.1.11
   H2O + L-Methionine ⇌ NH3 + 2-Oxobutyrate + MTTL  (cytosol)

17. 2-keto-4-methylthiobutyrate transamination, EC 2.6.1.5, 2.6.1.57
   L-Glutamate + 4-methylthio 2-oxobutyrate ⇌ 2-Oxoglutarate + L-Methionine  (cytosol)

18. L-Cysteine:2-oxoglutarate aminotransferase, EC 2.6.1.3, 2.6.1.1
   2-Oxoglutarate + L-Cysteine ⇌ L-Glutamate + Mercaptopyruvate  (cytosol)

19. L-Cysteate:2-oxoglutarate aminotransferase, EC 2.6.1.1
   2-Oxoglutarate + L-Cysteate ⇌ L-Glutamate + 3-Sulfopyruvate  (cytosol)

20. 3-Sulfino-L-alanine:2-oxoglutarate aminotransferase, EC 2.6.1.1
   L-Glutamate + 3-Sulfinopyruvate → 2-Oxoglutarate + 3-Sulfinoalanine  (cytosol)

21. 3-Mercaptolactate:NAD+ oxidoreductase, EC 1.1.1.27
   NADH + H+ + Mercaptopyruvate → NAD + 3-Mercaptolactate  (cytosol)

22. O-Acetyl-L-homoserine acetate-lyase (adding methanethiol), EC 2.5.1.49
   H2S2O3 + O-Acetyl-L-homoserine + trdrd → Acetate + Sulfite + Homocysteine + trdox  (cytosol)

23. Succinyl-CoA:L-homoserine O-succinyltransferase, EC 2.3.1.46
   Succinyl-CoA + L-Homoserine → CoA + O-Succinyl-L-homoserine  (cytosol)

24. L-Cystine Lysteine-lyase (deaminating), EC 4.4.1.1, 4.4.1.8
   H2O + L-Cystine ⇌ NH3 + Pyruvate + Thiocysteine  (cytosol)

25. L-methionine:oxidized-thioredoxin S-oxidoreductase, EC 1.8.4.13, 1.8.4.14
   L-Methionine S-oxide + trdrd → H2O + L-Methionine + trdox  (cytosol)

26. L-cysteate bisulfite-lyase (deaminating), EC 4.4.1.25
   H2O + L-Cysteate → NH3 + Pyruvate + Sulfite  (cytosol)

27. L-Cysteine L-homocysteine-lyase (deaminating), EC 4.1.99.1, 4.4.1.1, 4.4.1.8
   H2O + L-Cysteine → NH3 + Pyruvate + H2S  (cytosol)

28. O3-Acetyl-L-serine acetate-lyase (adding hydrogen sulfide), EC 2.5.1.47, 2.5.1.65, 4.2.99.8
   H2S + O-Acetyl-L-serine → Acetate + H+ + L-Cysteine  (cytosol)

29. L-Cysteine:oxygen oxidoreductase, EC 1.13.11.20
   O2 + L-Cysteine → H+ + 3-Sulfinoalanine  (cytosol)